Pathway: Biosynthesis of nucleotide sugars - Acidipropionibacterium virtanenii
KEGG pathway acij01250
Organism: Acidipropionibacterium virtanenii (Prokaryotes > Bacteria > Actinomycetota > Acidipropionibacterium)
Genes are placed on KEGG's reference pathway by orthology. The organism may not use every step.
Class: Pathway map

[UDP-MurNAc biosynthesis, Fru-6P => UDP-MurNAc (module M00995, complete in this genome)]
Step 1: D-Fructose 6-phosphate => D-Glucosamine 6-phosphate. L-Glutamine + D-Fructose 6-phosphate <=> L-Glutamate + D-Glucosamine 6-phosphate (R00768, EC 2.6.1.16). Catalysed by glutamine---fructose-6-phosphate transaminase (isomerizing): glmS (JS278_00999).
Step 2: D-Glucosamine 6-phosphate => alpha-D-Glucosamine 1-phosphate. alpha-D-Glucosamine 1-phosphate <=> D-Glucosamine 6-phosphate (R02060, EC 5.4.2.10). Catalysed by phosphoglucosamine mutase: glmM (JS278_00995).
Step 3: alpha-D-Glucosamine 1-phosphate => N-Acetyl-alpha-D-glucosamine 1-phosphate. Acetyl-CoA + alpha-D-Glucosamine 1-phosphate <=> CoA + N-Acetyl-alpha-D-glucosamine 1-phosphate (R05332, EC 2.3.1.157). Catalysed by bifunctional UDP-N-acetylglucosamine pyrophosphorylase / glucosamine-1-phosphate N-acetyltransferase: glmU_2 (JS278_02329).
Step 4: N-Acetyl-alpha-D-glucosamine 1-phosphate => UDP-N-acetyl-alpha-D-glucosamine. UTP + N-Acetyl-alpha-D-glucosamine 1-phosphate <=> Diphosphate + UDP-N-acetyl-alpha-D-glucosamine (R00416, EC 2.7.7.23). Catalysed by UDP-N-acetylglucosamine/UDP-N-acetylgalactosamine diphosphorylase: glmU_1 (JS278_01917); bifunctional UDP-N-acetylglucosamine pyrophosphorylase / glucosamine-1-phosphate N-acetyltransferase: glmU_2.
Step 5: UDP-N-acetyl-alpha-D-glucosamine => UDP-N-acetyl-3-(1-carboxyvinyl)-D-glucosamine. Phosphoenolpyruvate + UDP-N-acetyl-alpha-D-glucosamine <=> UDP-N-acetyl-3-(1-carboxyvinyl)-D-glucosamine + Orthophosphate (R00660, EC 2.5.1.7). Catalysed by UDP-N-acetylglucosamine 1-carboxyvinyltransferase: murA2 (JS278_01723).
Step 6: UDP-N-acetyl-3-(1-carboxyvinyl)-D-glucosamine => UDP-N-acetylmuramate. UDP-N-acetylmuramate + NAD+ <=> UDP-N-acetyl-3-(1-carboxyvinyl)-D-glucosamine + NADH + H+ (R03191, EC 1.3.1.98). Catalysed by UDP-N-acetylmuramate dehydrogenase: murB (JS278_00917). Alternatively: UDP-N-acetylmuramate + NADP+ <=> UDP-N-acetyl-3-(1-carboxyvinyl)-D-glucosamine + NADPH + H+ (R03192, EC 1.3.1.98). Catalysed by UDP-N-acetylmuramate dehydrogenase: murB.

[UDP-Glc biosynthesis, Glc => UDP-Glc (module M00549, complete in this genome)]
Step 1: alpha-D-Glucose => alpha-D-Glucose 6-phosphate. ATP + alpha-D-Glucose <=> ADP + alpha-D-Glucose 6-phosphate (R01786, EC 2.7.1.2). Catalysed by glucokinase: glkA (JS278_02079). Alternatively: Polyphosphate + alpha-D-Glucose <=> Polyphosphate + alpha-D-Glucose 6-phosphate (R02189, EC 2.7.1.63). Catalysed by polyphosphate glucokinase: ppgK (JS278_02653).
Step 2: alpha-D-Glucose 6-phosphate => D-Glucose 1-phosphate. D-Glucose 1-phosphate <=> alpha-D-Glucose 6-phosphate (R00959, EC 5.4.2.2). Catalysed by phosphoglucomutase: pgm (JS278_01556).
Step 3: D-Glucose 1-phosphate => UDP-glucose. UTP + D-Glucose 1-phosphate <=> Diphosphate + UDP-glucose (R00289, EC 2.7.7.9). Catalysed by UTP--glucose-1-phosphate uridylyltransferase: JS278_02385.

[dTDP-L-Rha biosynthesis, Glc-1P => dTDP-L-Rha (module M00793, complete in this genome)]
Step 1: D-Glucose 1-phosphate => dTDP-glucose. dTTP + D-Glucose 1-phosphate <=> Diphosphate + dTDP-glucose (R02328, EC 2.7.7.24). Catalysed by glucose-1-phosphate thymidylyltransferase: hddC (JS278_00868), rmlA (JS278_02737).
Step 2: dTDP-glucose => dTDP-4-oxo-6-deoxy-D-glucose. dTDP-glucose <=> dTDP-4-oxo-6-deoxy-D-glucose + H2O (R06513, EC 4.2.1.46). Catalysed by dTDP-glucose 4,6-dehydratase: rmlB (JS278_02738).
Step 3: dTDP-4-oxo-6-deoxy-D-glucose <=> dTDP-4-dehydro-beta-L-rhamnose (R06514, EC 5.1.3.13). Catalysed by dTDP-4-dehydrorhamnose 3,5-epimerase/reductase: rfbC (JS278_02739).
Step 4: dTDP-4-dehydro-beta-L-rhamnose => dTDP-L-rhamnose. dTDP-L-rhamnose + NADP+ <=> dTDP-4-dehydro-beta-L-rhamnose + NADPH + H+ (R02777, EC 1.1.1.133). Catalysed by dTDP-4-dehydrorhamnose 3,5-epimerase/reductase: rfbC.

[GDP-Man biosynthesis, Fru-6P => GDP-Man (module M01000, complete in this genome)]
Step 1: D-Fructose 6-phosphate <=> D-Mannose 6-phosphate. D-Mannose 6-phosphate <=> D-Fructose 6-phosphate (R00772, EC 5.3.1.8). Catalysed by mannose-6-phosphate isomerase: manA_1 (JS278_02424), manA_2 (JS278_02956).
Step 2: D-Mannose 6-phosphate <=> D-Mannose 1-phosphate (R01818, EC 5.4.2.8). Catalysed by phosphomannomutase: JS278_01067.
Step 3: D-Mannose 1-phosphate => GDP-mannose. GTP + D-Mannose 1-phosphate <=> Diphosphate + GDP-mannose (R00885, EC 2.7.7.13). Catalysed by mannose-1-phosphate guanylyltransferase: manC1 (JS278_01089).

[Further reactions]
UDP-2-acetamido-3-amino-2,3-dideoxy-alpha-D-glucuronate => UDP-2,3-diacetamido-2,3-dideoxy-alpha-D-glucuronate. Acetyl-CoA + UDP-2-acetamido-3-amino-2,3-dideoxy-alpha-D-glucuronate <=> CoA + UDP-2,3-diacetamido-2,3-dideoxy-alpha-D-glucuronate (R10100, EC 2.3.1.201). Catalysed by UDP-2-acetamido-3-amino-2,3-dideoxy-glucuronate N-acetyltransferase: wbpD (JS278_02850).
N-Acetyl-alpha-D-galactosamine 1-phosphate => UDP-N-acetyl-D-galactosamine. UTP + N-Acetyl-alpha-D-galactosamine 1-phosphate <=> Diphosphate + UDP-N-acetyl-D-galactosamine (R10183, EC 2.7.7.83). Catalysed by UDP-N-acetylglucosamine/UDP-N-acetylgalactosamine diphosphorylase: glmU_1.
N-Acetylmuramic acid 6-phosphate => N-Acetylmuramate. N-Acetylmuramic acid 6-phosphate + H2O <=> N-Acetylmuramate + Orthophosphate (R11785, EC 3.1.3.105). Catalysed by N-acetyl-D-muramate 6-phosphate phosphatase: gph (JS278_02214).
UDP-glucose => UDP-glucuronate. UDP-glucose + H2O + 2 NAD+ <=> UDP-glucuronate + 2 NADH + 2 H+ (R00286, EC 1.1.1.22). Catalysed by UDPglucose 6-dehydrogenase: ugd (JS278_02206).
alpha-D-Galactose => alpha-D-Galactose 1-phosphate. ATP + alpha-D-Galactose <=> ADP + alpha-D-Galactose 1-phosphate (R01092, EC 2.7.1.6). Catalysed by galactokinase: galK_1 (JS278_00413), galK_3 (JS278_00867).
UDP-N-acetyl-alpha-D-glucosamine <=> UDP-N-acetyl-D-mannosamine (R00420, EC 5.1.3.14). Catalysed by UDP-N-acetylglucosamine 2-epimerase (non-hydrolysing): wbpI (JS278_02831).
UDP-glucose <=> UDP-alpha-D-galactose (R00291, EC 5.1.3.2). Catalysed by UDP-glucose 4-epimerase: galE (JS278_00118).
D-Glucose 1-phosphate => ADP-glucose. ATP + D-Glucose 1-phosphate <=> Diphosphate + ADP-glucose (R00948, EC 2.7.7.27). Catalysed by glucose-1-phosphate adenylyltransferase: glgC (JS278_02155).
alpha-D-Glucose 6-phosphate <=> D-Fructose 6-phosphate (R13199, EC 5.3.1.9). Catalysed by glucose-6-phosphate isomerase: pgi (JS278_02660).
D-Fructose => D-Fructose 6-phosphate. ATP + D-Fructose <=> ADP + D-Fructose 6-phosphate (R00760, EC 2.7.1.4). Catalysed by fructokinase: scrK (JS278_00213).

[Modules complete in this genome]
UDP-Glc biosynthesis, Glc => UDP-Glc (M00549)
dTDP-L-Rha biosynthesis, Glc-1P => dTDP-L-Rha (M00793)
UDP-GlcNAc biosynthesis, prokaryotes, Fru-6P => UDP-GlcNAc (M00909)
UDP-MurNAc biosynthesis, Fru-6P => UDP-MurNAc (M00995)
GDP-Man biosynthesis, Fru-6P => GDP-Man (M01000)
